A KEGG organism pathway
Organism: Enterobacter sp. PGRG2 (Prokaryotes > Bacteria > Enterobacteria > Enterobacter)
Derived from the reference map by orthology, which does not show that the pathway is active here.

[Genes]
  nth (QRD42_13840): (GenBank) endonuclease III [K10773; EC 3.2.2.-, 4.2.99.18]
  ung (QRD42_19340): (GenBank) uracil-DNA glycosylase [K03648; EC 3.2.2.27]
  mutY (QRD42_01520): (GenBank) A/G-specific adenine glycosylase [K03575; EC 3.2.2.31]
  mutM (QRD42_04430): (GenBank) bifunctional DNA-formamidopyrimidine glycosylase/DNA-(apurinic or apyrimidinic site) lyase [K10563; EC 3.2.2.23, 4.2.99.18]
  nei (QRD42_11200): (GenBank) endonuclease VIII [K05522; EC 3.2.2.-, 4.2.99.18]
  alkA (QRD42_17545): (GenBank) DNA-3-methyladenine glycosylase 2 [K01247; EC 3.2.2.21]
  tag (QRD42_05775): (GenBank) DNA-3-methyladenine glycosylase I [K01246; EC 3.2.2.20]
  mug (QRD42_01900): (GenBank) G/U mismatch-specific DNA glycosylase [K03649; EC 3.2.2.28]
  xthA (QRD42_13365): (GenBank) exodeoxyribonuclease III [K01142; EC 3.1.11.2]
  nfo (QRD42_17935): (GenBank) deoxyribonuclease IV [K01151; EC 3.1.21.2]
  polA (QRD42_05010): (GenBank) DNA polymerase I [K02335; EC 2.7.7.7]
  recJ (QRD42_01260): (GenBank) single-stranded-DNA-specific exonuclease RecJ [K07462; EC 3.1.-.-]
  ligB (QRD42_04490): (GenBank) NAD-dependent DNA ligase LigB [K01972; EC 6.5.1.2]
  ligA (QRD42_10290): (GenBank) NAD-dependent DNA ligase LigA [K01972; EC 6.5.1.2]

Name of this pathway: Base excision repair - Enterobacter sp. PGRG2
KEGG pathway enj03410
Class: Genetic Information Processing > Replication and repair
